A KEGG organism pathway
Organism: Burkholderia cenocepacia DWS 37E-2 (Prokaryotes > Bacteria > Betaproteobacteria > Burkholderia)
Derived from the reference map by orthology, which does not show that the pathway is active here.
Only part of this genome's gene assignments is listed here.

[Reaction sequence 1]
Step 1: Sedoheptulose 7-phosphate <=> D-glycero-beta-D-manno-Heptose 7-phosphate (R05645, EC 5.3.1.28). Catalysed by D-sedoheptulose 7-phosphate isomerase: gmhA (DM40_4220), DM40_994.
Step 2: D-glycero-beta-D-manno-Heptose 7-phosphate => D-glycero-beta-D-manno-Heptose 1,7-bisphosphate. ATP + D-glycero-beta-D-manno-Heptose 7-phosphate <=> ADP + D-glycero-beta-D-manno-Heptose 1,7-bisphosphate (R05646, EC 2.7.1.167). Catalysed by D-glycero-beta-D-manno-heptose-7-phosphate kinase: rfaE (DM40_1544), rfaE (DM40_1713).
Step 3: D-glycero-beta-D-manno-Heptose 1,7-bisphosphate => D-glycero-beta-D-manno-Heptose 1-phosphate. D-glycero-beta-D-manno-Heptose 1,7-bisphosphate + H2O <=> D-glycero-beta-D-manno-Heptose 1-phosphate + Orthophosphate (R05647, EC 3.1.3.82). Catalysed by D-glycero-D-manno-heptose 1,7-bisphosphate phosphatase: DM40_320, gmhB (DM40_4222), DM40_5226.
Step 4: D-glycero-beta-D-manno-Heptose 1-phosphate => ADP-D-glycero-beta-D-manno-heptose. ATP + D-glycero-beta-D-manno-Heptose 1-phosphate <=> Diphosphate + ADP-D-glycero-beta-D-manno-heptose (R05644, EC 2.7.7.70). Catalysed by D-glycero-beta-D-manno-heptose 1-phosphate adenylyltransferase: rfaE (DM40_507).
Step 5: ADP-D-glycero-beta-D-manno-heptose <=> ADP-L-glycero-beta-D-manno-heptose (R05176, EC 5.1.3.20). Catalysed by ADP-L-glycero-D-manno-heptose 6-epimerase: rfaD (DM40_1714).

[Reaction sequence 2]
Step 1: D-Ribulose 5-phosphate <=> D-Arabinose 5-phosphate. D-Arabinose 5-phosphate <=> D-Ribulose 5-phosphate (R01530, EC 5.3.1.13). Catalysed by arabinose-5-phosphate isomerase: DM40_387, DM40_5693.
Step 2: D-Arabinose 5-phosphate => 3-Deoxy-D-manno-octulosonate 8-phosphate. 3-Deoxy-D-manno-octulosonate 8-phosphate + Orthophosphate <=> Phosphoenolpyruvate + D-Arabinose 5-phosphate + H2O (R03254, EC 2.5.1.55). Catalysed by 2-dehydro-3-deoxyphosphooctonate aldolase (KDO 8-P synthase): kdsA (DM40_2748), kdsA (DM40_5690).
Step 3: 3-Deoxy-D-manno-octulosonate 8-phosphate => 3-Deoxy-D-manno-octulosonate. 3-Deoxy-D-manno-octulosonate 8-phosphate + H2O <=> 3-Deoxy-D-manno-octulosonate + Orthophosphate (R03350, EC 3.1.3.45). Catalysed by 3-deoxy-D-manno-octulosonate 8-phosphate phosphatase (KDO 8-P phosphatase): DM40_388, DM40_5691.
Step 4: 3-Deoxy-D-manno-octulosonate => CMP-3-deoxy-D-manno-octulosonate. CTP + 3-Deoxy-D-manno-octulosonate <=> Diphosphate + CMP-3-deoxy-D-manno-octulosonate (R03351, EC 2.7.7.38). Catalysed by 3-deoxy-manno-octulosonate cytidylyltransferase (CMP-KDO synthetase): kdsB (DM40_181), kdsB (DM40_5692).

[Reaction sequence 3]
Step 1: D-Glucose 1-phosphate => dTDP-glucose. dTTP + D-Glucose 1-phosphate <=> Diphosphate + dTDP-glucose (R02328, EC 2.7.7.24). Catalysed by glucose-1-phosphate thymidylyltransferase: rfbA (DM40_1538).
Step 2: dTDP-glucose => dTDP-4-oxo-6-deoxy-D-glucose. dTDP-glucose <=> dTDP-4-oxo-6-deoxy-D-glucose + H2O (R06513, EC 4.2.1.46). Catalysed by dTDP-glucose 4,6-dehydratase: rfbB (DM40_1537).
Step 3: dTDP-4-oxo-6-deoxy-D-glucose <=> dTDP-4-dehydro-beta-L-rhamnose (R06514, EC 5.1.3.13). Catalysed by dTDP-4-dehydrorhamnose 3,5-epimerase: rfbC (DM40_1539).
Step 4: dTDP-4-dehydro-beta-L-rhamnose => dTDP-L-rhamnose. dTDP-L-rhamnose + NADP+ <=> dTDP-4-dehydro-beta-L-rhamnose + NADPH + H+ (R02777, EC 1.1.1.133). Catalysed by dTDP-4-dehydrorhamnose reductase: rfbD (DM40_1540), mat2B (DM40_5645).

[Reaction sequence 4]
Step 1: Sedoheptulose 7-phosphate <=> D-glycero-alpha-D-manno-Heptose 7-phosphate (R09769, EC 5.3.1.28). Catalysed by D-sedoheptulose 7-phosphate isomerase: gmhA, DM40_994.
Step 2: D-glycero-alpha-D-manno-Heptose 7-phosphate => D-glycero-alpha-D-manno-Heptose 1,7-bisphosphate. D-glycero-alpha-D-manno-Heptose 7-phosphate + ATP <=> D-glycero-alpha-D-manno-Heptose 1,7-bisphosphate + ADP (R09770, EC 2.7.1.168). Catalysed by D-glycero-alpha-D-manno-heptose-7-phosphate kinase: DM40_4219.
Step 3: D-glycero-alpha-D-manno-Heptose 1,7-bisphosphate => D-glycero-alpha-D-manno-Heptose 1-phosphate. D-glycero-alpha-D-manno-Heptose 1,7-bisphosphate + H2O <=> D-glycero-alpha-D-manno-Heptose 1-phosphate + Orthophosphate (R09771, EC 3.1.3.83). Catalysed by D-glycero-D-manno-heptose 1,7-bisphosphate phosphatase: DM40_320, gmhB, DM40_5226.
Step 4: D-glycero-alpha-D-manno-Heptose 1-phosphate => GDP-D-glycero-alpha-D-manno-heptose. D-glycero-alpha-D-manno-Heptose 1-phosphate + GTP <=> GDP-D-glycero-alpha-D-manno-heptose + Diphosphate (R09772, EC 2.7.7.71). Catalysed by D-glycero-alpha-D-manno-heptose 1-phosphate guanylyltransferase: DM40_4221.

[Reaction sequence 5]
Step 1: GDP-mannose => GDP-4-dehydro-6-deoxy-D-mannose. GDP-mannose <=> GDP-4-dehydro-6-deoxy-D-mannose + H2O (R00888, EC 4.2.1.47). Catalysed by GDPmannose 4,6-dehydratase: gmd (DM40_1543), gmd (DM40_3970).
Step 2: GDP-4-dehydro-6-deoxy-D-mannose => GDP-6-deoxy-D-talose. GDP-6-deoxy-D-talose + NAD+ <=> GDP-4-dehydro-6-deoxy-D-mannose + NADH + H+ (R03396, EC 1.1.1.135). Catalysed by GDP-6-deoxy-D-talose 4-dehydrogenase: DM40_1542, DM40_3969. Alternatively: GDP-6-deoxy-D-talose + NADP+ <=> GDP-4-dehydro-6-deoxy-D-mannose + NADPH + H+ (R03398, EC 1.1.1.135). Catalysed by GDP-6-deoxy-D-talose 4-dehydrogenase: DM40_1542, DM40_3969.

[Reaction sequence 6 (genes listed for only part of it)]
Step 1: UDP-glucose => UDP-glucuronate. UDP-glucose + H2O + 2 NAD+ <=> UDP-glucuronate + 2 NADH + 2 H+ (R00286, EC 1.1.1.22). Catalysed by UDPglucose 6-dehydrogenase: DM40_1712, DM40_3814, DM40_3836.
Step 2: UDP-glucuronate => UDP-L-Ara4O. Reaction R07658.
Step 3: UDP-L-Ara4O => UDP-L-Ara4N. Reaction R07659.
Step 4: UDP-L-Ara4N => UDP-L-Ara4FN. Reaction R07660.
Step 5: UDP-L-Ara4FN => Undecaprenyl phosphate alpha-L-Ara4FN. UDP-L-Ara4FN + di-trans,poly-cis-Undecaprenyl phosphate <=> Undecaprenyl phosphate alpha-L-Ara4FN + UDP (R07661, EC 2.4.2.53). Catalysed by undecaprenyl-phosphate 4-deoxy-4-formamido-L-arabinose transferase: arnC (DM40_2457).
Step 6: Undecaprenyl phosphate alpha-L-Ara4FN => Undecaprenyl phosphate alpha-L-Ara4N. Undecaprenyl phosphate alpha-L-Ara4FN + H2O <=> Undecaprenyl phosphate alpha-L-Ara4N + Formate (R07662, EC 3.5.1.-). Catalysed by undecaprenyl phosphate-alpha-L-ara4FN deformylase: DM40_2460.

[Further reactions]
- CDP-4-dehydro-6-deoxy-D-glucose => CDP-4-dehydro-3,6-dideoxy-D-glucose. CDP-4-dehydro-3,6-dideoxy-D-glucose + NAD+ + H2O <=> CDP-4-dehydro-6-deoxy-D-glucose + NADH + H+ (R03391, EC 1.17.1.1). Catalysed by CDP-4-dehydro-6-deoxyglucose reductase, E3: DM40_126.
- CDP-4-dehydro-6-deoxy-D-glucose => CDP-4-dehydro-3,6-dideoxy-D-glucose. CDP-4-dehydro-3,6-dideoxy-D-glucose + NADP+ + H2O <=> CDP-4-dehydro-6-deoxy-D-glucose + NADPH + H+ (R03392, EC 1.17.1.1). Catalysed by CDP-4-dehydro-6-deoxyglucose reductase, E3: DM40_126.
- dTDP-4-oxo-6-deoxy-D-glucose => dTDP-4-amino-4,6-dideoxy-D-galactose. dTDP-4-amino-4,6-dideoxy-D-galactose + 2-Oxoglutarate <=> dTDP-4-oxo-6-deoxy-D-glucose + L-Glutamate (R04438, EC 2.6.1.59). Catalysed by dTDP-4-amino-4,6-dideoxygalactose transaminase: wecE (DM40_933).
- UDP-N-acetyl-alpha-D-glucosamine <=> UDP-N-acetyl-D-mannosamine (R00420, EC 5.1.3.14). Catalysed by UDP-N-acetylglucosamine 2-epimerase (non-hydrolysing): DM40_3755.
- D-Mannose 1-phosphate <=> GDP-mannose. GTP + D-Mannose 1-phosphate <=> Diphosphate + GDP-mannose (R00885, EC 2.7.7.13). Catalysed by mannose-1-phosphate guanylyltransferase / mannose-6-phosphate isomerase: DM40_1552, DM40_3834, DM40_4231.
- D-Glucose 1-phosphate <=> UDP-glucose. UTP + D-Glucose 1-phosphate <=> Diphosphate + UDP-glucose (R00289, EC 2.7.7.9). Catalysed by UTP--glucose-1-phosphate uridylyltransferase: galU (DM40_2065), galU (DM40_3977), galU (DM40_5697).
- N-Acetyl-alpha-D-glucosamine 1-phosphate => UDP-N-acetyl-alpha-D-glucosamine. UTP + N-Acetyl-alpha-D-glucosamine 1-phosphate <=> Diphosphate + UDP-N-acetyl-alpha-D-glucosamine (R00416, EC 2.7.7.23). Catalysed by bifunctional UDP-N-acetylglucosamine pyrophosphorylase / glucosamine-1-phosphate N-acetyltransferase: glmU (DM40_580).

Name of this pathway: O-Antigen nucleotide sugar biosynthesis - Burkholderia cenocepacia DWS 37E-2
KEGG pathway bcew00541
Class: Metabolism > Glycan biosynthesis and metabolism

[Modules complete in this genome]
- CMP-KDO biosynthesis, ribulose-5P => CMP-KDO (M00063)
- ADP-LDmanHep biosynthesis, sedoheptulose-7P => ADP-LDmanHep (M00064)
- dTDP-L-Rha biosynthesis, Glc-1P => dTDP-L-Rha (M00793)
- GDP-DDmanHep biosynthesis, sedoheptulose-7P => GDP-DDmanHep (M01028)
- GDP-6-deoxy-Tal biosynthesis, GDP-Man => GDP-6-deoxy-Tal (M01019)
